Gut microbiome atlas model msp_0280: Streptomycin biosynthesis
Organism: Sutterella wadsworthensis 2 (metagenomic species pangenome msp_0280)
6 reactions.
The model file names no subsystems; reactions are grouped by the subsystem or pathway that their identifiers have in BiGG, VMH, KEGG or MetaCyc, so a group may be only a fragment of its pathway.

- ATP + D-Glucose => ADP + D-glucose-6-phosphate in the cytosol. ATP:D-glucose 6-phosphotransferase (EC 2.7.1.1, 2.7.1.2), no gene assigned.
- H2O + Inositol 3-phosphate => Phosphate + H+ + L-Inositol in the cytosol. 1D-myo-Inositol 3-phosphate phosphahydrolase (EC 3.1.3.25), no gene assigned.
- Glucose-1-phosphate + TTP <=> PPi + dTDPglucose in the cytosol. dTTP:alpha-D-glucose-1-phosphate thymidylyltransferase (EC 2.7.7.24, 2.7.7.33), no gene assigned.
- dTDPglucose => H2O + dTDP-4-oxo-6-deoxy-D-glucose in the cytosol. dTDPglucose 4,6-hydro-lyase (EC 4.2.1.46), no gene assigned.
- dTDP-4-oxo-6-deoxy-D-glucose <=> dTDP-4-oxo-L-rhamnose in the cytosol. dTDP-4-dehydro-6-deoxy-D-glucose 3,5-epimerase (EC 5.1.3.13), no gene assigned.
- NADPH + H+ + dTDP-4-oxo-L-rhamnose => NADP + dTDP-rhamnose in the cytosol. dTDP-6-deoxy-L-mannose:NADP+ 4-oxidoreductase (EC 1.1.1.133), no gene assigned.